akk_GCF_026072915.1 (Zhangjyfree/fast-mic-manuscript): L-lysine biosynthesis II
Organism: an organism or community that the file does not name
7 reactions and 6 genes.

reaction | equation | compartment | EC | gene rule | PMID
meso-2,6-diaminoheptanedioate carboxy-lyase (L-lysine-forming) | H+ + meso-2,6-Diaminopimelate → CO2 + L-Lysine | cytosol | 4.1.1.20 | NZ_AP025943_1_856 | -
ATP:L-aspartate 4-phosphotransferase | ATP + L-Aspartate ⇌ ADP + 4-Phospho-L-aspartate | cytosol | 2.7.2.4 | NZ_AP025943_1_2313 | -
L-Aspartate-4-semialdehyde:NADP+ oxidoreductase (phosphorylating) | Phosphate + NADP + L-Aspartate4-semialdehyde ⇌ H+ + NADPH + 4-Phospho-L-aspartate | cytosol | 1.2.1.11 | NZ_AP025943_1_485 | -
L-Aspartate-4-semialdehyde hydro-lyase (adding pyruvate and cyclizing) | Pyruvate + L-Aspartate4-semialdehyde → H2O + H+ + (2S,4S)-4-Hydroxy-2,3,4,5-tetrahydrodipicolinate | cytosol | 4.3.3.7 | NZ_AP025943_1_1664 | -
2,3,4,5-Tetrahydrodipicolinate:NAD+ oxidoreductase | H+ + NADH + (2S,4S)-4-Hydroxy-2,3,4,5-tetrahydrodipicolinate → H2O + NAD + tetrahydrodipicolinate | cytosol | 1.17.1.8 | NZ_AP025943_1_1665 | -
2,3,4,5-Tetrahydrodipicolinate:NADP+ oxidoreductase | H+ + NADPH + (2S,4S)-4-Hydroxy-2,3,4,5-tetrahydrodipicolinate → H2O + NADP + tetrahydrodipicolinate | cytosol | 1.17.1.8 | NZ_AP025943_1_1665 | -
N6-Acetyl-LL-2,6-diaminoheptanedioate amidohydrolase | H2O + N-acetyl-LL-2,6-diaminopimelate → Acetate + LL-2,6-Diaminopimelate | cytosol | 3.5.1.47 | NZ_AP025943_1_791 | -